Purine synthesis in Bacillus cereus HuA2 3
Subsystem of AGORA2 Bacillus cereus HuA2 3, a genome-scale metabolic model of Bacillus cereus HuA2 3, version 2.01. It holds 11 reactions and 14 genes.

reaction | equation | compartment | EC | gene rule | PMID
adenylsuccinate lyase | N6-(1,2-Dicarboxyethyl)-AMP <=> AMP + Fumarate | cytosol | 4.3.2.2 | (IG5_RS04190 or WP_000610752.1) or (IG5_RS04190 or WP_000610752.1) | -
adenylosuccinate lyase | (S)-2-[5-Amino-1-(5-phospho-D-ribosyl)imidazole-4-carboxamido]succinate <=> 5-Amino-1-(5-Phospho-D-ribosyl)imidazole-4-carboxamide + Fumarate | cytosol | 4.3.2.2 | (WP_000610752.1 or IG5_RS04190) or (WP_000610752.1 or IG5_RS04190) | -
Phosphoribosylaminoimidazolecarboxamide Formyltransferase | 10-Formyltetrahydrofolate + 5-Amino-1-(5-Phospho-D-ribosyl)imidazole-4-carboxamide <=> 5-Formamido-1-(5-phospho-D-ribosyl)imidazole-4-carboxamide + 5,6,7,8-Tetrahydrofolate | cytosol | 2.1.2.3 | 1053202.3.822_12.peg | -
IMP Cyclohydrolase | H2O + IMP <=> 5-Formamido-1-(5-phospho-D-ribosyl)imidazole-4-carboxamide | cytosol | 2.1.2.3, 3.5.4.10 | 1053202.3.822_12.peg | -
Glutamine Phosphoribosyldiphosphate Amidotransferase | L-glutamine + H2O + 5-Phospho-alpha-D-ribose 1-diphosphate => L-glutamate + Diphosphate + 5-Phospho-beta-D-ribosylamine | cytosol | 2.4.2.14 | 1053202.3.818.peg | -
phosphoribosylglycinamide synthetase | ATP + Glycine + 5-Phospho-beta-D-ribosylamine => ADP + N1-(5-Phospho-D-ribosyl)glycinamide + H+ + phosphate | cytosol | 6.3.4.13 | 1053202.3.823.peg | -
phosphoribosylglycinamide formyltransferase, irreversible | 10-Formyltetrahydrofolate + N1-(5-Phospho-D-ribosyl)glycinamide => N2-Formyl-N1-(5-phospho-D-ribosyl)glycinamide + H+ + 5,6,7,8-Tetrahydrofolate | cytosol | 2.1.2.2 | 1053202.3.821_3.peg | -
Phosphoribosylformylglycinamidine Synthase | ATP + N2-Formyl-N1-(5-phospho-D-ribosyl)glycinamide + L-glutamine + H2O => ADP + 2-(Formamido)-N1-(5-phospho-D-ribosyl)acetamidine + L-glutamate + H+ + phosphate | cytosol | 6.3.5.3 | 1053202.3.815_7.peg or 1053202.3.816_6.peg or 1053202.3.817_5.peg | -
phosphoribosylaminoimidazole synthase | ATP + 2-(Formamido)-N1-(5-phospho-D-ribosyl)acetamidine => ADP + 5-amino-1-(5-phospho-D-ribosyl)imidazole + 2 H+ + phosphate | cytosol | 6.3.3.1 | 1053202.3.820_8.peg | -
Phosphoribosylaminoimidazole carboxylase | 5-amino-1-(5-phospho-D-ribosyl)imidazole + ATP + Bicarbonate => 5-amino-1-(5-phospho-D-ribosyl)imidazole-4-carboxylate + ADP + H+ + phosphate | cytosol | 4.1.1.21 | 1053202.3.811_22.peg or 1053202.3.812_9.peg | -
phosphoribosylaminoimidazolesuccinocarboxamide synthase | 5-amino-1-(5-phospho-D-ribosyl)imidazole-4-carboxylate + L-aspartate + ATP => (S)-2-[5-Amino-1-(5-phospho-D-ribosyl)imidazole-4-carboxamido]succinate + ADP + H+ + phosphate | cytosol | 6.3.2.6 | 1053202.3.1577_10.peg or 1053202.3.814_10.peg | -